1273103.0 (lanl/friendlyNets): Benzoate degradation
Organism: Megasphaera sp. NM10
3 reactions and 4 genes.
The model file names no subsystems; reactions are grouped by the subsystem or pathway that their identifiers have in BiGG, VMH, KEGG or MetaCyc, so a group may be only a fragment of its pathway.

- NADP + (S)-3-Hydroxybutyryl-CoA ⇌ NADPH + Acetoacetyl-CoA + H+ in the cytosol. (S)-3-Hydroxybutanoyl-CoA:NADP+ oxidoreductase (EC 1.1.1.157), encoded by EPP18438.1.
- Succinyl-CoA + 3-Oxoadipate + 5 H+ ⇌ 3-Oxoadipyl-CoA + Succinate in the cytosol. Succinyl-CoA:3-oxoadipate CoA-transferase (EC 2.8.3.6), encoded by EPP17979.1.
- 4-Carboxymuconolactone + H+ → 3-oxoadipate-enol-lactone + CO2 in the cytosol. 4-Carboxymuconolactone carboxy-lyase (EC 4.1.1.44), encoded by EPP15899.1 or EPP15898.1.

Genes: EPP18438.1, EPP17979.1, EPP15899.1, EPP15898.1